ABC transporters - Paenibacillus polymyxa SC2
KEGG pathway ppm02010
Organism: Paenibacillus polymyxa SC2 (Prokaryotes > Bacteria > Bacilli > Paenibacillus)
The steps and any description are KEGG's general ones. This genome's genes are matched to them by orthology.
Class: Environmental Information Processing > Membrane transport

Interactions and regulation (reference wiring, genes placed by orthology)
  Sulfate/Thiosulfate is linked to the complex of cysA + cysW + cysT5 (relation type not given).
  Orthophosphate is linked to the complex of pstB3/pstB5 + pstA + pstC + pstS (relation type not given).
  L-Glutamine is linked to the complex of glnQ5 + glnP5 (relation type not given).
  Orthophosphoric monoester is linked to the complex of phnC1/phnC3 + phnE/ptxC + phnD (relation type not given).
  Teichoic acid is linked to the complex of rfbB + rfbA5 (relation type not given).
  L-Aspartate/L-Glutamate/L-Glutamine is linked to the complex of glnH + glnP1/glnP3 + glnQ1 (relation type not given).
  Bacitracin is linked to the complex of potA3 + bcrB7/PPSC2_24480 [bcrB] (relation type not given).
  Spermidine/Putrescine is linked to the complex of potA7 + potB + potC1 + potD1 (relation type not given).
  Fe3+ is linked to the complex of phnT + ftpA + ftpB (relation type not given).
  Molybdate is linked to the complex of cysT1/cysT3 + modA1/modA3 (relation type not given).
  L-Cystine is linked to the complex of glnQ3/yckI/PPSC2_24655 [tcyC] + yecS/tcyB/tcyL + fliY1/fliY5/tcyJ (relation type not given).
  L-Cystine is linked to the complex of hisP + occM3 + ytmL + ytmJ (relation type not given).
  Bacitracin is linked to the complex of bceA + bceB (relation type not given).
  L-Arginine/L-Lysine/L-Histidine is linked to the complex of arpJ + glnQ9 (relation type not given).
  Maltose/Maltodextrin is linked to msmX (relation type not given).
  Betaine/Choline/L-Proline is linked to the complex of proV + PPSC2_06215 [proW] (relation type not given).
  Galactose oligosaccharide/Cyclomaltodextrin/Maltodextrin is linked to msmX (relation type not given).
  Melibiose/Raffinose/Isomaltotriose is linked to the complex of msmX + yurM3 group (yurM3, amyC3, yurM5, yurM7, msmG, malG) + lacF7 group (lacF7, msmF1, yurN1, ugpA5, msmF3, yurN3, amyD7) + yurO1 group (yurO1, msmE3, msmE5, yurO3, yurO5, msmE7, ugpB5, PPSC2_24200 [msmE]) (relation type not given).
  Lactose/L-Arabinose is linked to the complex of araQ1 + lacF1 + lacE1 (relation type not given).
  Mannitol/D-Sorbitol is linked to msmX (relation type not given).
  D-Methionine is linked to the complex of metN5/abc + metI/metI1/yaeE + metQ1 group (metQ1, metQ3, sfbA, metQ5) (relation type not given).
  Sucrose/Maltose/alpha,alpha-Trehalose is linked to msmX (relation type not given).
  Aldotetraouronic acid is linked to the complex of lplC1 group (lplC1, lplC5, lplC7, lplC9, ytcP1, ypcH, lplC11, lplC13) + lplB1 group (lplB1, lplB5, lplB7, lplB9, lplB11, ypdA1, lplB15, lplB17) + lplA3 group (lplA3, lplA1, ytcQ3, lplA5, ytcQ5, ytcQ7, lplA2, lplA7, PPSC2_24335 [lplA]) (relation type not given).
  Oligopeptide is linked to the complex of oppF5 + oppD5 + dppC1/oppC7 + oppB3/oppB7 + oppA3/dppE (relation type not given).
  Nickel(2+) is linked to the complex of nikE + nikD + nikC1 + nikB3 + nikA (relation type not given).
  Cellobiose is linked to the complex of msmX + araQ5 + cebF + lacE3 (relation type not given).
  Chitobiose is linked to the complex of yurM1 + lacF5 + srrA1 (relation type not given).
  alpha-1,5-L-Arabinobiose/alpha-1,5-L-Arabinotriose/alpha-1,5-L-Arabinotetraose is linked to the complex of msmX + araQ3 + araP + araN (relation type not given).
  Chitobiose is linked to msmX (relation type not given).
  Fe(III)dicitrate is linked to the complex of cbrA1 + yfmD + yfmE (relation type not given).
  Fe(III)hydroxamate is linked to the complex of cbrA5/fhuD7 + fhuB5 (relation type not given).
  D-Glucose/D-Mannose is linked to msmX (relation type not given).
  Adenosine/Inosine/Uridine is linked to the complex of yufN/PPSC2_17415 [bmpA] + yufQ + PPSC2_07045 [nupA] + yufP (relation type not given).
  Zinc cation is linked to the complex of adcC + adcB + psaA3 (relation type not given).
  Zinc cation/Manganese/Fe2+ is linked to the complex of troB + mntD + troC + troA (relation type not given).
  AI-2/D-Ribose/D-Xylose is linked to the complex of rbsA1 + rbsC1 + rbsB3 (relation type not given).
  Biotin is linked to cbiQ/ykoC (relation type not given).
  sn-Glycerol 3-phosphate is linked to the complex of ugpE1 + ugpA1 + upgB (relation type not given).

Genes
  sbp (PPSC2_21815): sulfate transporter subunit [K23163]
  cysT5 (PPSC2_21810): sulfate transporter [K02046]
  cysW (PPSC2_21805): sulfate/thiosulfate transporter permease subunit [K02047]
  cysA (PPSC2_06590): ABC transporter [K02045; EC 7.3.2.3]
  modA1 (PPSC2_17350): molybdenum ABC transporter substrate-binding protein [K02020]
  modA3 (PPSC2_18020): molybdenum ABC transporter substrate-binding protein [K02020]
  cysT1 (PPSC2_17345): molybdenum ABC transporter permease [K02018]
  cysT3 (PPSC2_18015): molybdenum ABC transporter permease [K02018]
  ftpB (PPSC2_00660): ABC transporter substrate-binding protein [K02012]
  ftpA (PPSC2_00665): ABC transporter permease [K02011]
  phnT (PPSC2_00655): ABC transporter ATP-binding protein [K02010; EC 7.2.2.7]
  potD1 (PPSC2_17450): spermidine/putrescine ABC transporter substrate-binding protein [K11069]
  potC1 (PPSC2_17455): spermidine/purescine ABC transporter permease [K11070]
  potB (PPSC2_17460): spermidine/putrescine ABC transporter permease [K11071]
  potA7 (PPSC2_17465): spermidine/putrescine ABC transporter ATP-binding protein [K11072; EC 7.6.2.11]
  PPSC2_06215: glycine/betaine-binding protein [K02001]
  proV (PPSC2_06220): glycine/betaine ABC transporter ATP-binding protein [K02000; EC 7.6.2.9]
  msmX (PPSC2_00815): glycerol-3-phosphate ABC transporter ATP-binding protein [K10112; EC 7.5.2.-]
  yurO1 (PPSC2_02100): ABC transporter substrate-binding protein [K10117]
  msmE3 (PPSC2_03605): sugar ABC transporter substrate-binding protein [K10117]
  msmE5 (PPSC2_09395): ABC transporter substrate-binding protein [K10117]
  yurO3 (PPSC2_12030): sugar ABC transporter substrate-binding protein [K10117]
  yurO5 (PPSC2_18465): ABC transporter substrate-binding protein [K10117]
  msmE7 (PPSC2_24150): ABC transporter substrate-binding protein [K10117]
  PPSC2_24200: sugar ABC transporter substrate-binding protein [K10117]
  ugpB5 (PPSC2_24495): sugar ABC transporter substrate-binding protein [K10117]
  lacF7 (PPSC2_02105): ABC transporter permease [K10118]
  msmF1 (PPSC2_03610): ABC transporter permease [K10118]
  yurN1 (PPSC2_12035): sugar ABC transporter permease [K10118]
  ugpA5 (PPSC2_18460): ABC transporter permease [K10118]
  msmF3 (PPSC2_24145): sugar ABC transporter permease [K10118]
  yurN3 (PPSC2_24195): ABC transporter permease [K10118]
  amyD7 (PPSC2_24510): ABC transporter permease [K10118]
  yurM3 (PPSC2_02110): sugar ABC transporter permease [K10119]
  amyC3 (PPSC2_03615): sugar ABC transporter permease [K10119]
  yurM5 (PPSC2_12040): sugar ABC transporter permease [K10119]
  yurM7 (PPSC2_18455): sugar ABC transporter permease [K10119]
  msmG (PPSC2_24140): ABC transporter permease [K10119]
  malG (PPSC2_24190): sugar ABC transporter permease [K10119]
  msmG (PPSC2_24515): sugar ABC transporter permease [K10119]
  lacE1 (PPSC2_01435): ABC transporter substrate-binding protein [K10188]
  lacF1 (PPSC2_01430): lactose ABC transporter permease [K10189]
  araQ1 (PPSC2_01425): lactose ABC transporter permease [K10190]
  lplA3 (PPSC2_03070): ABC transporter substrate-binding protein [K17318]
  lplA1 (PPSC2_09330): ABC transporter substrate-binding protein [K17318]
  ytcQ3 (PPSC2_10780): ABC transporter substrate-binding protein [K17318]
  lplA5 (PPSC2_12730): ABC transporter substrate-binding protein [K17318]
  ytcQ5 (PPSC2_12820): sugar ABC transporter substrate-binding protein [K17318]
  ytcQ7 (PPSC2_15795): sugar ABC transporter [K17318]
  lplA2 (PPSC2_17205): ABC transporter substrate-binding protein [K17318]
  lplA7 (PPSC2_21545): ABC transporter substrate-binding protein [K17318]
  PPSC2_24335: ABC transporter substrate-binding protein [K17318]
  lplB1 (PPSC2_03060): protein lplB [K17319]
  lplB5 (PPSC2_10770): protein lplB [K17319]
  lplB7 (PPSC2_12740): sugar ABC transporter permease [K17319]
  lplB9 (PPSC2_12815): sugar ABC transporter permease [K17319]
  lplB11 (PPSC2_15790): protein lplB [K17319]
  ypdA1 (PPSC2_17215): sugar ABC transporter permease [K17319]
  lplB15 (PPSC2_21555): protein lplB [K17319]
  lplB17 (PPSC2_24330): protein lplB [K17319]
  lplC1 (PPSC2_03065): sugar ABC transporter permease [K17320]
  lplC5 (PPSC2_10775): ABC transporter permease [K17320]
  lplC7 (PPSC2_12735): sugar ABC transporter permease [K17320]
  lplC9 (PPSC2_12810): ABC transporter permease [K17320]
  ytcP1 (PPSC2_15785): ABC transporter permease [K17320]
  ypcH (PPSC2_17210): sugar ABC transporter permease [K17320]
  lplC11 (PPSC2_21550): sugar ABC transporter permease [K17320]
  lplC13 (PPSC2_24325): sugar ABC transporter permease [K17320]
  lacE3 (PPSC2_19570): sugar ABC transporter substrate-binding protein [K10240]
  cebF (PPSC2_19575): cytochrome C biogenesis protein [K10241]
  araQ5 (PPSC2_19580): sugar ABC transporter permease [K10242]
  srrA1 (PPSC2_01900): sugar ABC transporter substrate-binding protein [K17244]
  lacF5 (PPSC2_01905): lactose ABC transporter permease [K17245]
  yurM1 (PPSC2_01910): sugar ABC transporter permease [K17246]
  araN (PPSC2_04355): arabinose-binding protein [K17234]
  araP (PPSC2_04360): arabinose transporter permease [K17235]
  araQ3 (PPSC2_04365): arabinose transporter permease [K17236]
  chvE (PPSC2_05475): sugar ABC transporter substrate-binding protein [K10546]
  araH (PPSC2_05485): ABC transporter permease [K10547]
  araG (PPSC2_05480): ABC transporter ATP-binding protein [K10548; EC 7.5.2.-]
  yufN (PPSC2_07040): CD4+ T-cell-stimulating antigen [K07335]
  PPSC2_17415: ABC transporter substrate-binding protein [K07335]
  yufP (PPSC2_07050): branched-chain amino acid ABC transporter permease [K23535]
  yufQ (PPSC2_07055): sugar ABC transporter permease [K23536]
  PPSC2_07045: heme ABC transporter ATP-binding protein [K23537]
  rbsB3 (PPSC2_13295): D-ribose transporter subunit RbsB [K10439]
  rbsC1 (PPSC2_13300): ribose ABC transporter permease [K10440]
  rbsA1 (PPSC2_13305): D-ribose transporter ATP-binding protein [K10441; EC 7.5.2.7]
  rbsD (PPSC2_13310): ribose ABC transporter [K06726; EC 5.4.99.62]
  upgB (PPSC2_06195): ABC transporter substrate-binding protein [K05813]
  ugpA1 (PPSC2_06185): glycerol-3-phosphate ABC transporter permease [K05814]
  ugpE1 (PPSC2_06190): glycerol-3-phosphate ABC transporter permease [K05815]
  pstS (PPSC2_08260): phosphate-binding protein [K02040]
  pstC (PPSC2_08265): phosphate ABC transporter permease [K02037]
  pstA (PPSC2_08270): phosphate ABC transporter permease [K02038]
  pstB3 (PPSC2_08275): phosphate ABC transporter ATP-binding protein [K02036; EC 7.3.2.1]
  pstB5 (PPSC2_08340): phosphate ABC transporter ATP-binding protein [K02036; EC 7.3.2.1]
  phnD (PPSC2_21780): phosphonate-binding protein [K02044]
  phnE (PPSC2_21790): phosphate ABC transporter permease [K02042]
  ptxC (PPSC2_21795): phosphate ABC transporter permease [K02042]
  phnC1 (PPSC2_13490): phosphonate ABC transporter ATP-binding protein [K02041; EC 7.3.2.2]
  phnC3 (PPSC2_21785): phosphonate ABC transporter ATP-binding protein [K02041; EC 7.3.2.2]
  glnP5 (PPSC2_04440): glutamine ABC transporter permease [K10036, K10037]
  glnQ5 (PPSC2_04445): peptide ABC transporter ATP-binding protein [K10038; EC 7.4.2.1]
  glnH (PPSC2_02215): amino acid ABC transporter substrate-binding protein [K10039]
  glnP1 (PPSC2_02205): glutamine ABC transporter permease [K10040]
  glnP3 (PPSC2_02210): glutamine ABC transporter permease [K10040]
  glnQ1 (PPSC2_02220): amino acid ABC transporter ATPase [K10041; EC 7.4.2.1]
  fliY1 (PPSC2_04280): cysteine ABC transporter substrate-binding protein [K02424]
  fliY5 (PPSC2_18645): amino acid ABC transporter substrate-binding protein [K02424]
  tcyJ (PPSC2_24665): amino acid ABC transporter substrate-binding protein [K02424]
  yecS (PPSC2_04285): ABC transporter permease [K10009]
  tcyB (PPSC2_18640): cysteine ABC transporter permease [K10009]
  tcyL (PPSC2_24660): amino acid ABC transporter permease [K10009]
  glnQ3 (PPSC2_04290): amino acid ABC transporter ATPase [K10010; EC 7.4.2.1]
  yckI (PPSC2_18635): arginine ABC transporter ATP-binding protein [K10010; EC 7.4.2.1]
  PPSC2_24655: glutamine ABC transporter ATP-binding protein [K10010; EC 7.4.2.1]
  ytmJ (PPSC2_10910): L-cystine-binding protein TcyJ [K16957]
  ytmL (PPSC2_10915): cysteine ABC transporter permease [K16958]
  occM3 (PPSC2_10920): cysteine ABC transporter permease [K16959]
  hisP (PPSC2_10925): amino acid ABC transporter ATP-binding protein [K16960; EC 7.4.2.1]
  arpJ (PPSC2_13445): amino acid ABC transporter substrate-binding protein [K17077, K23059]
  glnQ9 (PPSC2_13440): glutamine ABC transporter ATP-binding protein [K23060; EC 7.4.2.1]
  metQ1 (PPSC2_03035): metal ABC transporter substrate-binding protein [K02073]
  metQ3 (PPSC2_04755): ABC transporter substrate-binding protein [K02073]
  sfbA (PPSC2_18095): methionine-binding protein [K02073]
  metQ5 (PPSC2_20505): methionine ABC transporter substrate-binding protein [K02073]
  metI (PPSC2_02400): methionine ABC transporter permease [K02072]
  metI1 (PPSC2_04750): methionine ABC transporter ATP-binding protein [K02072]
  yaeE (PPSC2_20510): metal ABC transporter permease [K02072]
  metN5 (PPSC2_02395): methionine ABC transporter ATP-binding protein [K02071]
  abc (PPSC2_20515): methionine ABC transporter ATP-binding protein [K02071]
  oppA3 (PPSC2_04980): ABC transporter substrate-binding protein [K15580]
  dppE (PPSC2_16685): peptide-binding protein [K15580]
  oppB3 (PPSC2_04990): peptide ABC transporter permease [K15581]
  oppB7 (PPSC2_16680): peptide ABC transporter permease [K15581]
  dppC1 (PPSC2_04985): diguanylate cyclase [K15582]
  oppC7 (PPSC2_16675): diguanylate cyclase [K15582]
  oppD5 (PPSC2_18550): peptide ABC transporter ATP-binding protein [K15583]
  oppF5 (PPSC2_16670): peptide ABC transporter ATP-binding protein [K10823]
  nikA (PPSC2_24690): nickel ABC transporter substrate-binding protein [K15584]
  nikB3 (PPSC2_24685): nickel transporter permease NikB [K15585]
  nikC1 (PPSC2_24680): nickel transporter permease NikC [K15586]
  nikD (PPSC2_24675): nickel ABC transporter ATP-binding protein [K15587; EC 7.2.2.11]
  nikE (PPSC2_24670): nickel ABC transporter ATP-binding protein [K10824; EC 7.2.2.11]
  cbrA1 (PPSC2_04310): iron citrate ABC transporter substrate-binding protein [K23181]
  yfmE (PPSC2_04300): iron-dicitrate transporter subunit FecD [K23182]
  yfmD (PPSC2_04305): siderophore ABC transporter permease [K23183]
  cbrA5 (PPSC2_07590): Fe3+-citrate ABC transporter substrate-binding protein [K23227]
  fhuD7 (PPSC2_15175): Fe3+-citrate ABC transporter substrate-binding protein [K23227]
  fhuB5 (PPSC2_07595): Fe3+-siderophore ABC transporter permease [K23228]
  psaA3 (PPSC2_11180): zinc ABC transporter substrate-binding protein [K09815]
  adcB (PPSC2_11175): zinc ABC transporter permease [K09816]
  adcC (PPSC2_11170): zinc ABC transporter ATP-binding protein [K09817; EC 7.2.2.20]
  troA (PPSC2_06460): manganese transporter [K11707]
  troC (PPSC2_06470): manganese ABC transporter [K11708]
  mntD (PPSC2_06475): iron ABC transporter [K11709]
  troB (PPSC2_06465): manganese ABC transporter ATP-binding protein [K11710; EC 7.2.2.5]
  cbiQ (PPSC2_03750): cobalt ABC transporter permease [K16785]
  ykoC (PPSC2_04740): ABC transporter permease [K16785]
  rfbA5 (PPSC2_22700): ABC transporter permease [K09692]
  rfbB (PPSC2_22695): teichoic acid ABC transporter ATP-binding protein [K09693; EC 7.5.2.4]
  bcrB7 (PPSC2_24475): bcrB7 [K19310]
  PPSC2_24480: antibiotic transport system permease [K19310]
  potA3 (PPSC2_24485): bacitracin ABC transporter ATP-binding protein [K19309]
  bceB (PPSC2_24945): bacitracin ABC transporter permease [K11632]
  bceA (PPSC2_24940): bacitracin ABC transporter ATP-binding protein [K11631]
  bcrB1 (PPSC2_02475): permease [K20460]
  PPSC2_07460: ABC transporter permease [K20460]
  mrsE1 (PPSC2_02480): membrane protein [K20461]
  mrsE3 (PPSC2_07465): lantibiotic ABC transporter permease [K20461]
  bcrA1 (PPSC2_02470): bacitracin ABC transporter ATP-binding protein [K20459]
  ccmA3 (PPSC2_07455): bacitracin ABC transporter ATP-binding protein [K20459]
  PPSC2_12965: lantibiotic ABC transporter permease [K20491]
  spaG (PPSC2_12970): bacteriocin ABC transporter [K20492]
  spaF (PPSC2_12960): lantibiotic ABC transporter ATP-binding protein [K20490]
  ftsX (PPSC2_22845): cell division protein FtsX [K09811]
  ftsE (PPSC2_22850): cell division protein FtsE [K09812]
  PPSC2_05240: multidrug ABC transporter permease [K16919]
  potA5 (PPSC2_05235): ABC transporter [K16921]
  msbA7 (PPSC2_10340): multidrug ABC transporter ATP-binding protein [K18889]
  yknU (PPSC2_14175): multidrug ABC transporter ATP-binding protein [K18889]
  yheH (PPSC2_10335): multidrug ABC transporter permease [K18890]
  yknV (PPSC2_14170): multidrug ABC transporter ATP-binding protein [K18890]
  yvcC1 (PPSC2_05730): multidrug ABC transporter permease [K18104; EC 7.6.2.2]
  yvcC3 (PPSC2_19100): multidrug ABC transporter permease [K18104; EC 7.6.2.2]
  yfiB1 (PPSC2_00625): ATP-binding protein [K18887]
  yfiB3 (PPSC2_05160): ABC transporter ATP-binding protein [K18887]
  msbA1 (PPSC2_12290): multidrug ABC transporter ATP-binding protein [K18887]
  yfiC1 (PPSC2_00620): sugar ABC transporter ATP-binding protein [K18888]
  yfiC3 (PPSC2_05165): multidrug ABC transporter ATP-binding protein [K18888]
  msbA2 (PPSC2_12295): ABC transporter [K18888]
  cydD3 (PPSC2_21565): ATP-binding protein [K16012]
  cydC (PPSC2_21570): ABC transporter ATP-binding protein [K16013]
  PPSC2_13890: glycosyl transferase family 1 [K19350]
